Cell Envelope Biosynthesis in Escherichia coli str. K-12 substr. MG1655
Subsystem of Model Exported from COBRA Toolbox (cnapy-org/CNApy-projects), a genome-scale metabolic model of Escherichia coli str. K-12 substr. MG1655. It holds 23 reactions and 23 genes.
The model file names no subsystems; reactions are grouped by the subsystem or pathway that their identifiers have in BiGG, VMH, KEGG or MetaCyc, so a group may be only a fragment of its pathway.

1. Phosphoglucosamine mutase, EC 5.4.2.10
   D-Glucosamine 1-phosphate <=> D-Glucosamine 6-phosphate  (cytoplasm)
   Genes: glmM [b3176]

2. Glutamate racemase, EC 5.1.1.3
   D-Glutamate <=> L-Glutamate  (cytoplasm)
   Genes: murI [b3967]

3. Glucosamine-1-phosphate N-acetyltransferase, EC 2.3.1.4, 2.3.1.157
   D-Glucosamine 1-phosphate + Acetyl-CoA => H+ + N-Acetyl-D-glucosamine 1-phosphate + CoA  (cytoplasm)
   Genes: glmU [b3730]

4. UDP-N-acetylglucosamine diphosphorylase, EC 2.7.7.23
   H+ + N-Acetyl-D-glucosamine 1-phosphate + UTP => Diphosphate + UDP-N-acetyl-D-glucosamine  (cytoplasm)
   Genes: glmU [b3730]

5. UDP-N-acetylglucosamine 1-carboxyvinyltransferase, EC 2.5.1.7
   Phosphoenolpyruvate + UDP-N-acetyl-D-glucosamine => Phosphate + UDP-N-acetyl-3-O-(1-carboxyvinyl)-D-glucosamine  (cytoplasm)
   Genes: murA [b3189]

6. UDP-N-acetylenolpyruvoylglucosamine reductase, EC 1.3.1.98
   H+ + UDP-N-acetyl-3-O-(1-carboxyvinyl)-D-glucosamine + NADPH => UDP-N-acetylmuramate + NADP+  (cytoplasm)
   Genes: murB [b3972]

7. UDP-N-acetylmuramoyl-L-alanine synthetase, EC 6.3.2.8
   UDP-N-acetylmuramate + ATP + L-Alanine => H+ + ADP + Phosphate + UDP-N-acetylmuramoyl-L-alanine  (cytoplasm)
   Genes: murC [b0091]

8. UDP-N-acetylmuramoyl-L-alanyl-D-glutamate synthetase, EC 6.3.2.9
   ATP + UDP-N-acetylmuramoyl-L-alanine + D-Glutamate => H+ + ADP + Phosphate + UDP-N-acetylmuramoyl-L-alanyl-D-glutamate  (cytoplasm)
   Genes: murD [b0088]

9. UDP-N-acetylmuramoyl-L-alanyl-D-glutamyl-meso-2,6-diaminopimelate synthetase, EC 6.3.2.13
   ATP + Meso-2,6-Diaminoheptanedioate + UDP-N-acetylmuramoyl-L-alanyl-D-glutamate => H+ + ADP + Phosphate + UDP-N-acetylmuramoyl-L-alanyl-D-gamma-glutamyl-meso-2,6-diaminopimelate  (cytoplasm)
   Genes: murE [b0085]

10. UDP-N-acetylmuramoyl-L-alanyl-D-glutamyl-meso-2,6-diaminopimeloyl-D-alanyl-D-alanine synthetase, EC 6.3.2.10
   ATP + UDP-N-acetylmuramoyl-L-alanyl-D-gamma-glutamyl-meso-2,6-diaminopimelate + D-Alanyl-D-alanine => H+ + ADP + Phosphate + UDP-N-acetylmuramoyl-L-alanyl-D-glutamyl-meso-2,6-diaminopimeloyl-D-alanyl-D-alanine  (cytoplasm)
   Genes: murF [b0086]

11. Phospho-N-acetylmuramoyl-pentapeptide-transferase (meso-2,6-diaminopimelate), EC 2.7.8.13
   UDP-N-acetylmuramoyl-L-alanyl-D-glutamyl-meso-2,6-diaminopimeloyl-D-alanyl-D-alanine + Undecaprenyl phosphate => UMP + Undecaprenyl-diphospho-N-acetylmuramoyl-L-alanyl-D-glutamyl-meso-2,6-diaminopimeloyl-D-alanyl-D-alanine  (cytoplasm)
   Genes: mraY [b0087]

12. UDP-N-acetylglucosamine-N-acetylmuramyl-(pentapeptide)pyrophosphoryl-undecaprenol N-acetylglucosamine transferase, EC 2.4.1.227
   Undecaprenyl-diphospho-N-acetylmuramoyl-L-alanyl-D-glutamyl-meso-2,6-diaminopimeloyl-D-alanyl-D-alanine + UDP-N-acetyl-D-glucosamine => H+ + Undecaprenyl-diphospho-N-acetylmuramoyl-(N-acetylglucosamine)-L-ala-D-glu-meso-2,6-diaminopimeloyl-D-ala-D-ala + UDP  (cytoplasm)
   Genes: murG [b0090]

13. Glutamine-fructose-6-phosphate transaminase, EC 2.6.1.16
   L-Glutamine + D-Fructose 6-phosphate => L-Glutamate + D-Glucosamine 6-phosphate  (cytoplasm)
   Genes: glmS [b3729]

14. Undecaprenyl-diphosphatase
   Undecaprenyl diphosphate + H2O => H+ + Phosphate + Undecaprenyl phosphate  (cytoplasm)
   Genes: ybjG [b0841] or pgpB [b1278] or bacA [b3057]

15. Fatty-acid-CoA thioesterase (hexadecanoate), EC 3.1.2.22, 3.1.2.2
   Palmitoyl-CoA (n-C16:0CoA) + H2O => H+ + Hexadecanoate (n-C16:0) + CoA  (cytoplasm)
   Genes: tesB [b0452]

16. Acyl-[acyl-carrier-protein] synthetase  (n-C16:0), EC 6.2.1.20
   ATP + Hexadecanoate (n-C16:0) + Acyl carrier protein => Diphosphate + AMP + Palmitoyl-ACP (n-C16:0ACP)  (cytoplasm)
   Genes: acpP [b1094] and aas [b2836]

17. D-alanine-D-alanine ligase (reversible), EC 6.3.2.4
   ATP + 2 D-Alanine <=> H+ + ADP + Phosphate + D-Alanyl-D-alanine  (cytoplasm)
   Genes: ddlA [b0381] or ddlB [b0092]

18. Fatty-acid-CoA thioesterase (hexadecenoate)
   Hexadecenoyl-CoA (n-C16:1CoA) + H2O => H+ + Hexadecenoate (n-C16:1) + CoA  (cytoplasm)
   Genes: tesB [b0452]

19. Acyl-[acyl-carrier-protein] synthetase  (n-C16:1)
   Hexadecenoate (n-C16:1) + ATP + Acyl carrier protein => Cis-hexadec-9-enoyl-[acyl-carrier protein] (n-C16:1) + Diphosphate + AMP  (cytoplasm)
   Genes: aas [b2836] and acpP [b1094]

20. Fatty-acid-CoA thioesterase (dodecanoate), EC 3.1.2.2
   Dodecanoyl-CoA (n-C12:0CoA) + H2O => H+ + Dodecanoate (n-C12:0) + CoA  (cytoplasm)
   Genes: tesB [b0452]

21. Acyl-[acyl-carrier-protein] synthetase  (n-C12:0), EC 6.2.1.
   ATP + Dodecanoate (n-C12:0) + Acyl carrier protein => Diphosphate + Dodecanoyl-ACP (n-C12:0ACP) + AMP  (cytoplasm)
   Genes: acpP [b1094] and aas [b2836]

22. 3-oxoacyl-[acyl-carrier-protein] synthase (n-C14:0), EC 2.3.1.86
   H+ + Dodecanoyl-ACP (n-C12:0ACP) + Malonyl-[acyl-carrier protein] => 3-Oxotetradecanoyl-[acyl-carrier protein] + CO2 + Acyl carrier protein  (cytoplasm)
   Genes: fabB [b2323] or fabF [b1095]

23. 3-oxoacyl-[acyl-carrier-protein] reductase (n-C14:0), EC 2.3.1.86, 2.3.1.-, 2.3.1.85, 1.1.1.100
   H+ + NADPH + 3-Oxotetradecanoyl-[acyl-carrier protein] <=> NADP+ + (R)-3-Hydroxytetradecanoyl-[acyl-carrier protein]  (cytoplasm)
   Genes: fabG [b1093]

Genes: glmM, glmU, murA, murI, murB, mraY, murG, acpP, aas, murE, murC, murD, murF, glmS, ybjG, pgpB, bacA, tesB, ddlA, ddlB, fabB, fabF, fabG